MEint3864_SEED_model (joshamilton/Hamilton_acI_2017): Exchange and demand reactions
Organism: an organism or community that the file does not name
46 reactions.

Boundary reactions, extracellular_0, both ways: met-L-ala-L; L-Valine; Ala-Leu; Gly-Cys; Phosphate; Gly-Tyr; Sulfate; Spermidine; Glycerol-3-phosphate; K+; Cys-Gly; ala-L-glu-L; gly-asp-L; H2S2O3; Ala-His; Gly-Leu; ala-L-asp-L; Ala-Gln; L-Isoleucine; NH3; L-Leucine; HYXN; Fe2+; Cl-; gly-glu-L; Gly-Gln; gly-asn-L; Cd2+; Hg2+; L-alanylglycine; Na+; Gly-Met; Xylose; Cu2+; Pb; Gly-Phe; Urea; Putrescine; ala-L-Thr-L; gly-pro-L; Mg; fe3; H2O; CO2; O2.
Boundary reactions, cytosol_0, both ways: Biomass.